Pathway: Non-homologous end-joining - Bacillus pumilus MTCC B6033
KEGG pathway bpum03450
Organism: Bacillus pumilus MTCC B6033 (Prokaryotes > Bacteria > Bacilli > Bacillus)
The steps and any description are KEGG's general ones. This genome's genes are matched to them by orthology.
Only part of this genome's gene assignments is listed here.
Class: Genetic Information Processing > Replication and repair

[Genes]
  BW16_09190: ATP-dependent DNA ligase [K01971; EC 6.5.1.1]
  BW16_09195: DNA end-binding protein Ku [K10979]
